Pentose and glucuronate interconversions in Homo sapiens
Subsystem of Generic genome-scale metabolic model of Homo sapiens (QuantitativeBiology/ai-hackathon-humangem), a genome-scale metabolic model of Homo sapiens. It holds 16 reactions and 10 genes.

reaction | equation | compartment | EC | gene rule | PMID
xylitol:NADP+ oxidoreductase | D-xylose + H+ + NADPH ⇌ NADP+ + xylitol | cytosol | 1.1.1.21 | AKR1B1 | -
xylitol:NAD oxidoreductase | NAD+ + xylitol → H+ + L-xylulose + NADH | cytosol | 1.1.1.15 | - | 13373783
Xylitol:NADP+ 4-oxidoreductase (L-xylulose-forming) | H+ + L-xylulose + NADPH → NADP+ + xylitol | cytosol | 1.1.1.10 | DCXR | 28341, 4397414, 6821187
xylitol:NAD+ 2-oxidoreductase (D-xylulose-forming) | NAD+ + xylitol → D-xylulose + H+ + NADH | cytosol | 1.1.1.9 | SORD | -
ATP:D-xylulose 5-phosphotransferase | ADP + D-xylulose-5-phosphate + H+ ⇌ ATP + D-xylulose | cytosol | 2.7.1.17 | XYLB | -
L-arabinitol:NAD+ 4-oxidoreductase (L-xylulose-forming) | H+ + L-xylulose + NADH ⇌ L-arabitol + NAD+ | cytosol | - | - | -
3-Dehydro-L-gulonate carboxy-lyase | 3-dehydro-L-gulonate + H+ ⇌ CO2 + L-xylulose | cytosol | - | - | -
D-xylose:NADP+ 1-oxidoreductase | D-xylose + NADP+ → D-xylonolactone + H+ + NADPH | cytosol | 1.1.1.179 | DHDH | -
L-Arabitol:NADP+ 1-oxidoreductase | H+ + L-arabinose + NADPH → L-arabitol + NADP+ | cytosol | 1.1.1.21, 1.1.1.2 | AKR7A2 or AKR1B1 or AKR1A1 | -
L-gulonate:NADP+ 6-oxidoreductase | glucuronate + H+ + NADPH ⇌ L-gulonate + NADP+ | endoplasmic reticulum | 1.1.1.19, 1.1.1.2 | AKR1A1 | -
L-Gulonate:NAD+ 3-oxidoreductase | 3-dehydro-L-gulonate + H+ + NADH ⇌ L-gulonate + NAD+ | cytosol | 1.1.1.45 | CRYL1 | -
L-gulonate:NADP+ 6-oxidoreductase | glucuronate + H+ + NADPH ⇌ L-gulonate + NADP+ | cytosol | 1.1.1.2 | AKR1A1 | 1748675
ATP:D-ribulose 5-phosphotransferase | ATP + D-ribulose → ADP + H+ + ribulose-5-phosphate | cytosol | 2.7.1.15 | RBKS | -
ALG5 dolichyl-phosphate beta-glucosyltransferase (UDP-glucuronate) | H2O + UDP-glucuronate → D-glucuronate 1-phosphate + 2 H+ + UMP | cytosol | 2.4.1.117 | ALG5 | -
D-glucuronate 1-phosphate hydrolysis | D-glucuronate 1-phosphate + H2O → glucuronate + Pi | cytosol | - | - | -
UDP-glucuronate glucuronohydrolase | H2O + UDP-glucuronate → glucuronate + H+ + UDP | cytosol | 4.1.1.35 | - | -

Genes: DCXR, AKR1B1, SORD, DHDH, XYLB, AKR1A1, AKR7A2, CRYL1, RBKS, ALG5